Exopolysaccharide biosynthesis - Escherichia coli O8 IAI1 (commensal)
KEGG pathway ecr00543
Organism: Escherichia coli O8 IAI1 (commensal) (Prokaryotes > Bacteria > Enterobacteria > Escherichia)
Derived from the reference map by orthology, which does not show that the pathway is active here.
Class: Metabolism > Glycan biosynthesis and metabolism

Extracellular polysaccharides or exopolysaccharides (EPS) are diverse macromolecules synthesized by microorganisms and secreted into the surrounding environment. Major parts of biofilms for bacterial communities are formed by exopolysaccharides, such as colonic acid, alginate, Psl polysaccharide, poly-N-acetyl-glucosamine and vibrio polysaccharide. Other examples of EPSs include amylovoran and stewartan in plant-pathogenic bacteria, as well as industrially used xanthan.

Genes
wcaJ (ECIAI1_2122): putative UDP-sugar lipid carrier transferase [K03606; EC 2.7.8.31]
wcaI (ECIAI1_2125): putative glycosyl transferase [K03208]
wcaF (ECIAI1_2129): putative glycose-acyl transferase [K03818; EC 2.3.1.-]
wcaE (ECIAI1_2130): putative glycosyl transferase [K13683; EC 2.4.-.-]
wcaC (ECIAI1_2132): putative glycosyl transferase [K13684; EC 2.4.-.-]
wcaB (ECIAI1_2133): putative acyl transferase [K03819; EC 2.3.1.-]
wcaA (ECIAI1_2135): putative glycosyl transferase [K25875]
wcaL (ECIAI1_2119): putative glycosyl transferase [K16703; EC 2.4.-.-]
wcaK (ECIAI1_2120): putative pyruvyl transferase [K16710]
rfe (ECIAI1_3971): UDP-GlcNAc:undecaprenylphosphate GlcNAc-1-phosphate transferase [K02851; EC 2.7.8.33, 2.7.8.35]
rffM (ECIAI1_3982): UDP-N-acetyl-D-mannosaminuronic acid transferase [K02852; EC 2.4.1.180]
rffT (ECIAI1_3980): TDP-Fuc4NAc:lipidIIFuc4NAc transferase [K12582; EC 2.4.1.325]
cysE (ECIAI1_3780): serine acetyltransferase [K00640; EC 2.3.1.30]
